Pyruvate metabolism in Bacillus massilioanorexius AP8
Subsystem of EMBL GEMs Bacillus massilioanorexius AP8, a genome-scale metabolic model of Bacillus massilioanorexius AP8. It holds 10 reactions and 11 genes.
The model file names no subsystems; reactions are grouped by the subsystem or pathway that their identifiers have in BiGG, VMH, KEGG or MetaCyc, so a group may be only a fragment of its pathway.

- Acetate + ATP ⇌ Acetyl phosphate + ADP in the cytosol. Acetate kinase (EC 2.7.2.15), encoded by WP_019242910.1.
- Acetyl-CoA + Phosphate ⇌ Acetyl phosphate + CoA in the cytosol. Phosphotransacetylase (EC 2.3.1.8), encoded by WP_019243270.1.
- Acetate + ATP + CoA → Acetyl-CoA + AMP + Diphosphate in the cytosol. Acetyl-CoA synthetase (EC 6.2.1.1), encoded by WP_019241461.1 or WP_019243894.1.
- Acetaldehyde + CoA + NAD+ ⇌ Acetyl-CoA + H+ + NADH in the cytosol. Acetaldehyde dehydrogenase (acetylating) (EC 1.2.1.10), encoded by WP_019240720.1 or WP_019241798.1.
- Acetyl-CoA + 2 H+ + 2 NADH → CoA + Ethanol + 2 NAD+ in the cytosol. Acetaldehyde dehydrogenase, encoded by WP_019240720.1.
- Ethanol + NAD+ ⇌ Acetaldehyde + H+ + NADH in the cytosol. Alcohol dehydrogenase (ethanol) (EC 1.1.1.71), encoded by WP_019240705.1 or WP_019240720.1 or WP_019242171.1 or WP_019243059.1.
- Acetaldehyde + H+ + NADH → Ethanol + NAD+ in the cytosol. Alcohol dehydrogenase  reverse rxn  acetaldehyde   ethanol (EC 1.1.1.71), encoded by WP_019240705.1 or WP_019240720.1 or WP_019242171.1.
- Acetate + Succinyl-CoA ⇌ Acetyl-CoA + Succinate in the cytosol. Succinyl-CoA:acetate CoA transferase (EC 2.8.3.18), encoded by WP_019242953.1.
- Acetol + H+ + NADPH → (S)-Propane-1,2-diol + NADP+ in the cytosol. Aldose reductase (acetol), no gene assigned.
- CoA + Pyruvate → Acetyl-CoA + Formate in the cytosol. Pyruvate formate lyase (EC 2.3.1.54), encoded by WP_019243469.1.